Glycerophospholipid metabolism in Haemophilus influenzae F3047
Subsystem of Path2Models BMID000000141952, a genome-scale metabolic model of Haemophilus influenzae F3047. It holds 23 reactions and 29 genes.
The model assigns no subsystems; reactions are grouped by the KEGG pathway of their KEGG reaction, so a group may be only a fragment of its pathway. Arrows are two-way because the pipeline did not curate directions.

1. CDP-diacylglycerol:L-serine 3-phosphatidyltransferase, EC 2.7.8.8
   H(+) + CMP + 3-sn-phosphatidyl-L-serine ⇌ a CDP-diacylglycerol + L-serine  (intracellular)
   Genes: HICON_09900 or MetaCyc_GJ9O_744_MONOMER

2. CTP:phosphatidate cytidyltransferase, EC 2.7.7.41
   H(+) + diphosphate(3-) + a CDP-diacylglycerol ⇌ H(+) + a 1,2-diacylglycerol-3-phosphate + CTP(3-)  (intracellular)
   Genes: HICON_04840 or MetaCyc_GJ9O_207_MONOMER

3. acyl-CoA:1-acyl-sn-glycerol-3-phosphate 2-O-acyltransferase, EC 2.3.1.51
   a 1,2-diacylglycerol-3-phosphate + CoA ⇌ 1-acyl-sn-glycerol 3-phosphate + acyl-CoA  (intracellular)
   Genes: HICON_06640 or MetaCyc_GJ9O_389_MONOMER

4. acyl-CoA:sn-glycerol-3-phosphate 1-O-acyltransferase, EC 2.3.1.15
   CoA + 1-acyl-sn-glycerol 3-phosphate ⇌ acyl-CoA + sn-glycerol 3-phosphate(2-)  (intracellular)
   Genes: HICON_06510 or HICON_12070 or MetaCyc_GJ9O_376_MONOMER

5. sn-Glycero-3-phosphoethanolamine glycerophosphohydrolase, EC 3.1.4.2, 3.1.4.46
   H2O + sn-glycero-3-phosphoethanolamine zwitterion ⇌ H(+) + ethanolamine + sn-glycerol 3-phosphate(2-)  (intracellular)
   Genes: HICON_08010

6. L-1-phosphatidylethanolamine:L-serine phosphatidyltransferase, EC 2.7.8.29
   ethanolamine + 3-sn-phosphatidyl-L-serine ⇌ sn-glycero-3-phosphoethanolamine zwitterion + L-serine  (intracellular)
   Genes: HICON_13130

7. 1-Acyl-sn-glycero-3-phosphoethanolamine aldehydohydrolase, EC 3.1.1.5
   H2O + 1-acyl-sn-glycero-3-phosphoethanolamine ⇌ H(+) + sn-glycero-3-phosphoethanolamine zwitterion + fatty acid anion  (intracellular)
   Genes: HICON_07520

8. L-2-Lysophosphatidylethanolamine aldehydohydrolase, EC 3.1.1.5
   H2O + 2-acyl-sn-glycero-3-phosphoethanolamine ⇌ sn-glycero-3-phosphoethanolamine zwitterion + fatty acid anion  (intracellular)
   Genes: HICON_07520

9. R02744, EC 3.1.1.5
   H2O + 2-acylglycerophosphocholine ⇌ H(+) + L-alpha-glycerophosphocholine + fatty acid anion  (intracellular)
   Genes: HICON_07520

10. 1-Acyl-sn-glycero-3-phosphocholine acylhydrolase, EC 3.1.1.4, 3.1.1.5
   H2O + 1-acylglycerophosphocholine ⇌ L-alpha-glycerophosphocholine + fatty acid anion  (intracellular)
   Genes: HICON_07520

11. sn-Glycero-3-phosphocholine glycerophosphohydrolase, EC 3.1.4.2, 3.1.4.46
   H2O + L-alpha-glycerophosphocholine ⇌ H(+) + sn-glycerol 3-phosphate(2-) + choline  (intracellular)
   Genes: HICON_08010

12. ATP:choline phosphotransferase, EC 2.7.1.32
   H(+) + choline phosphate + ADP ⇌ ATP + choline  (intracellular)
   Genes: MetaCyc_GJ9O_1557_MONOMER

13. sn-Glycerol-3-phosphate:NAD+ 2-oxidoreductase, EC 1.1.1.261, 1.1.1.8, 1.1.1.94
   H(+) + NADH(2-) + glycerone phosphate ⇌ sn-glycerol 3-phosphate(2-) + NAD(+)  (intracellular)
   Genes: HICON_06930 or MetaCyc_GJ9O_424_MONOMER

14. sn-Glycerol-3-phosphate:NADP+ 2-oxidoreductase, EC 1.1.1.261, 1.1.1.94
   H(+) + NADPH + glycerone phosphate ⇌ NADP(+) + sn-glycerol 3-phosphate(2-)  (intracellular)
   Genes: HICON_06930 or MetaCyc_GJ9O_424_MONOMER

15. sn-Glycerol-3-phosphate:(acceptor) 2-oxidoreductase, EC 1.1.5.3, 1.1.99.5
   H(+) + sn-glycerol 3-phosphate(2-) + FAD ⇌ H(+) + FADH2 + glycerone phosphate  (intracellular)
   Genes: HICON_08030 or HICON_08040 or HICON_08050

16. Phosphatidylglycerophosphate phosphohydrolase, EC 3.1.3.27
   H2O + 3-(3-sn-phosphatidyl)-sn-glycerol 1-phosphate ⇌ sn-glycerol 3-phosphate(2-) + phosphate  (intracellular)
   Genes: HICON_12650 or HICON_17860 or MetaCyc_GJ9O_1030_MONOMER or MetaCyc_GJ9O_1384_MONOMER

17. CDP-diacylglycerol:sn-glycerol-3-phosphate 3-phosphatidyltransferase, EC 2.7.8.5
   H(+) + CMP + 3-(3-sn-phosphatidyl)-sn-glycerol 1-phosphate ⇌ a CDP-diacylglycerol + sn-glycerol 3-phosphate(2-)  (intracellular)
   Genes: HICON_13440 or MetaCyc_GJ9O_1114_MONOMER

18. Phsophatidyl-L-serine carboxy-lyase, EC 4.1.1.65
   H(+) + 3-sn-phosphatidyl-L-serine ⇌ CO(2) + sn-glycero-3-phosphoethanolamine zwitterion  (intracellular)
   Genes: HICON_13130 or MetaCyc_GJ9O_1078_MONOMER

19. ATP:1,2-diacylglycerol 3-phosphotransferase, EC 2.7.1.107
   H(+) + a 1,2-diacylglycerol-3-phosphate + ADP ⇌ ATP + 1,2-diacyl-sn-glycerol  (intracellular)
   Genes: HICON_11390 or MetaCyc_GJ9O_893_MONOMER

20. 1,2-diacyl-sn-glycerol 3-phosphate phosphohydrolase, EC 3.1.3.4, 3.1.3.81
   1,2-diacyl-sn-glycerol + phosphate ⇌ a 1,2-diacylglycerol-3-phosphate + H2O  (intracellular)
   Genes: HICON_11390

21. CTP:1,2-diacyl-sn-glycerol 3-phosphotransferase, EC 2.7.1.174
   H(+) + a 1,2-diacylglycerol-3-phosphate + CDP ⇌ 1,2-diacyl-sn-glycerol + CTP(3-)  (intracellular)
   Genes: HICON_11390

22. CDP-choline:1,2-diacyl-sn-glycerol cholinephosphotransferase, EC 2.7.8.2
   H(+) + a 1,2-diacyl-sn-glycero-3-phosphocholine + CMP ⇌ CDP-choline(1-) + 1,2-diacyl-sn-glycerol  (intracellular)

23. CTP:choline-phosphate cytidylyltransferase, EC 2.7.7.15
   H(+) + choline phosphate + CTP(3-) ⇌ H(+) + diphosphate(3-) + CDP-choline(1-)  (intracellular)
   Genes: MetaCyc_GJ9O_1533_MONOMER or MetaCyc_GJ9O_1560_MONOMER